One subsystem of Path2Models BMID000000142581, a genome-scale metabolic model of Listeria monocytogenes SLCC2372: 13 reactions and 22 genes.
The model assigns no subsystems; reactions are grouped by the KEGG pathway of their KEGG reaction, so a group may be only a fragment of its pathway. Arrows are two-way because the pipeline did not curate directions.

- H(+) + CoA + (3S)-3-hydroxy-3-methylglutaryl-CoA(5-) <-> acetoacetyl-CoA(4-) + H2O + acetyl-CoA(4-) in the intracellular. acetyl-CoA:acetoacetyl-CoA C-acetyltransferase (thioester-hydrolysing, carboxymethyl-forming) (EC 2.3.3.10, 4.1.3.5), encoded by LMOSLCC2372_1476. KEGG R01978.
- CoA + acetoacetyl-CoA(4-) <-> 2 acetyl-CoA(4-) in the intracellular. Acetyl-CoA:acetyl-CoA C-acetyltransferase (EC 2.3.1.16, 2.3.1.9), encoded by LMOSLCC2372_1475. KEGG R00238.
- CoA + pyruvate <-> acetyl-CoA(4-) + formate in the intracellular. Acetyl-CoA:formate C-acetyltransferase (EC 1.97.1.4, 2.3.1.54), encoded by LMOSLCC2372_1467 or LMOSLCC2372_1983 or LMOSLCC2372_1066 or LMOSLCC2372_1067 or LMOSLCC2372_1068 or LMOSLCC2372_1069 or LMOSLCC2372_1432. KEGG R00212.
- H(+) + CO(2) + reduced ferredoxin + acetyl-CoA(4-) <-> CoA + oxidized ferredoxin + pyruvate in the intracellular. pyruvate:ferredoxin 2-oxidoreductase (CoA-acetylating) (EC 1.2.7.-, 1.2.7.1), encoded by LMOSLCC2372_1066 or LMOSLCC2372_1067 or LMOSLCC2372_1068 or LMOSLCC2372_1069 or LMOSLCC2372_1432 or LMOSLCC2372_1467 or LMOSLCC2372_1983 or LMOSLCC2372_0839. KEGG R01196.
- H(+) + 2 pyruvate <-> CO(2) + 2-acetyllactate in the intracellular. pyruvate:pyruvate acetaldehydetransferase (decarboxylating) (EC 2.2.1.6, 4.1.3.18), encoded by LMOSLCC2372_2050 or LMOSLCC2372_2051 or LMOSLCC2372_2073. KEGG R00006, R00226.
- H(+) + 2-acetyllactate <-> CO(2) + (R)-acetoin in the intracellular. 2-Acetolactate carboxy-lyase (EC 4.1.1.5), encoded by LMOSLCC2372_2058. KEGG R02947, R02948.
- H(+) + L-glutamate <-> CO(2) + 4-aminobutanoate in the intracellular. L-glutamate 1-carboxy-lyase (4-aminobutanoate-forming) (EC 4.1.1.15, 4.1.1.19), encoded by LMOSLCC2372_0451 or LMOSLCC2372_2426 or LMOSLCC2372_2496. KEGG R00261.
- 2 H(+) + NADH(2-) + succinate(2-) <-> 4-oxobutanoate + H2O + NAD(+) in the intracellular. Succinate-semialdehyde:NAD+ oxidoreductase (EC 1.2.1.16, 1.2.1.24), encoded by LMOSLCC2372_0926. KEGG R00713.
- H(+) + NADH(2-) + butanoyl-CoA <-> butanal + CoA + NAD(+) in the intracellular. butanal:NAD+ oxidoreductase (CoA-acylating) (EC 1.2.1.10, 1.2.1.57), encoded by LMOSLCC2372_1699. KEGG R01172.
- 2 H(+) + succinate(2-) + NADPH <-> 4-oxobutanoate + H2O + NADP(+) in the intracellular. Succinate-semialdehyde:NADP+ oxidoreductase (EC 1.2.1.16, 1.2.1.79), encoded by LMOSLCC2372_0926. KEGG R00714.
- ATP + butyrate <-> butanoyl phosphate(2-) + ADP in the intracellular. ATP:butanoate 1-phosphotransferase (EC 2.7.2.7), encoded by LMOSLCC2372_1431. KEGG R01688.
- CoA + butanoyl phosphate(2-) <-> butanoyl-CoA + phosphate in the intracellular. butanoyl-CoA:phosphate butanoyltransferase (EC 2.3.1.19), encoded by LMOSLCC2372_1430. KEGG R01174.
- succinate(2-) + Ubiquinone <-> Ubiquinol + fumarate(2-) in the intracellular. Succinate:ubiquinone oxidoreductase (EC 1.3.5.1), encoded by LMOSLCC2372_0356. KEGG R02164.

Subsystem: Butanoate metabolism